Xenobiotics metabolism in Escherichia coli KTE208
Subsystem of AGORA2 Escherichia coli KTE208, a genome-scale metabolic model of Escherichia coli KTE208, version 2.01. It holds 35 reactions and 44 genes.

1. 2-Aryl-2-methylmalonate carboxy-lyase (AMMCL)
   2-Aryl-2-methylmalonate + H+ <=> 2-Arylpropionate + CO2  (cytosol)
   Genes: WP_001283461.1 or A15Q_RS10665

2. alcophosphamide:NAD+ oxidoreductase (APOR)
   Aldophosphamide + H+ + NADH <=> Alcophosphamide + NAD+  (cytosol)
   Genes: WP_001058802.1 or WP_000645191.1 or WP_000135343.1 or WP_001362455.1 or A15Q_RS00700 or A15Q_RS15690 or A15Q_RS21610 or A15Q_RS16585 or A15Q_RS04075

3. 2-carboxybenzaldehyde dehydrogenase (CBZALDDH)
   H2O + NAD+ + o-Formylbenzoic acid <=> 2 H+ + NADH + Phthalate  (cytosol)
   Genes: WP_001289182.1 or WP_000799946.1 or A15Q_RS05060

4. Cyclohexylamine:oxygen oxidoreductase (deaminating) (CHAOR)
   Cyclohexylamine + H2O + O2 => Cyclohexanone + Hydrogen peroxide + Ammonium  (cytosol)
   Genes: A15Q_RS09695 or WP_001094406.1

5. (1-Hydroxycyclohexan-1-yl)acetyl-CoA cyclohexanone-lyase (HCHACHL)
   (1-Hydroxycyclohexan-1-yl)acetyl-CoA <=> Acetyl-CoA + Cyclohexanone + H+  (cytosol)
   Genes: A15Q_RS21545 or WP_001013499.1

6. cis-3-Chloro-2-propene-1-ol:NAD+ oxidoreductase (CLPOR)
   cis-3-Chloro-2-propene-1-ol + NAD+ <=> cis-3-Chloroallyl aldehyde + H+ + NADH  (cytosol)
   Genes: A15Q_RS16585 or A15Q_RS04075 or WP_000645191.1 or WP_001058802.1 or A15Q_RS21610 or A15Q_RS15690 or WP_000135343.1 or WP_001362455.1 or A15Q_RS00700

7. Cephalosporin-C acetylhdrolase (CSPRNAH)
   Cephalosporin C + H2O <=> Acetate + Deacetylcephalosporin C + H+  (cytosol)
   Genes: WP_001309096.1

8. Malonyl-CoA:3,4-dichloroaniline N-malonyltransferase (DCAMT)
   3,4-Dichloroaniline + Malonyl-CoA <=> N-(3,4-Dichlorophenyl)-malonamate + CoA  (cytosol)
   Genes: A15Q_RS15780 or WP_000187915.1

9. Dichloromethane chloride-lyase (chloride-hydrolysing) (DCMTHCL)
   Dichloromethane + H2O <=> 2 Hydrochloric Acid + formaldehyde  (cytosol)
   Genes: A15Q_RS06805 or A15Q_RS02980 or WP_000281696.1

10. formaldehyde:NAD+ oxidoreductase (mycothiol-formylating) (FALDOR)
   formaldehyde + Mycothiol + NAD+ <=> H+ + NADH + S-Formylmycothiol  (cytosol)
   Genes: WP_000799946.1 or WP_001289182.1 or A15Q_RS05060

11. 5,6-dihydro-5-fluorouracil amidohydrolase (DHFUAH)
   5,6-Dihydro-5-fluorouracil + H2O <=> alpha-Fluoro-beta-ureidopropionic acid + H+  (cytosol)
   Genes: A15Q_RS01260 or A15Q_RS23975

12. 5-deoxy-5-fluorocytidine aminohydrolase (DOFCAH)
   5-Deoxy-5-fluorocytidine + H2O + H+ <=> 5-Deoxy-5-fluorouridine + Ammonium  (cytosol)
   Genes: A15Q_RS20695

13. N-Formimino-L-aspartate iminohydrolase (FASPIH)
   H2O + N-Formimino-L-aspartate <=> N-Formyl-L-aspartate + Ammonium  (cytosol)
   Genes: A15Q_RS20760

14. ATP:5-fluorodeoxyuridine 5-phosphotransferase (FDOUPT)
   5-Fluorodeoxyuridine + ATP <=> 5-Fluorodeoxyuridine monophosphate + ADP  (cytosol)
   Genes: WP_001173673.1

15. ATP:5-fluorouridine 5-phosphotransferase (FUDNPT)
   5-Fluorouridine + ATP <=> 5-Fluorouridine monophosphate + ADP  (cytosol)
   Genes: A15Q_RS08620 or WP_000808352.1

16. 5-fluorouridine monophosphate:diphosphate phospho-alpha-D-ribosyl-transferase (FUMNPRT)
   5-Fluorouracil + H+ + 5-Phospho-alpha-D-ribose 1-diphosphate <=> 5-Fluorouridine monophosphate + Diphosphate  (cytosol)
   Genes: A15Q_RS10905 or WP_000334221.1

17. ATP:guanidinoethyyl-methyl-phosphate phosphotransferase (GEMPPT)
   ATP + Guanidinoethyl methyl phosphate <=> ADP + H+ + N-Phosphoguanidinoethyl methyl phosphate  (cytosol)
   Genes: WP_000529576.1 or A15Q_RS10090

18. 4-Hydroxybenzoylformate carboxy-lyase (HBZLFCL)
   4-Hydroxybenzoylformate + H+ <=> 4-Hydroxybenzaldehyde (iJN746) + CO2  (cytosol)
   Genes: A15Q_RS13735

19. Trichloroethanol:NAD+ Oxidoreductase (HMR_7038), EC 1.1.1.1
   Chloral Hydrate + H+ + NADH => Trichloroethanol + H2O + NAD+  (cytosol)
   Genes: A15Q_RS04075 or A15Q_RS16585 or A15Q_RS15690 or A15Q_RS21610 or WP_000135343.1 or A15Q_RS00700 or WP_001362455.1 or WP_000645191.1 or WP_001058802.1

20. 4-Hydroxymethylsalicylaldehyde: NAD+ Oxidoreductase (HMSALDOR)
   2-Hydroxy-4-hydroxymethyl-benzaldehyde + H2O + NAD+ <=> 4-Hydroxymethylsalicylate + 2 H+ + NADH  (cytosol)
   Genes: A15Q_RS05060 or WP_001289182.1 or WP_000799946.1

21. 1-Hydroxy-2-naphthaldehyde: NAD+ Oxidoreductase (HNALDOR)
   1-Hydroxy-2-naphthaldehyde + H2O + NAD+ <=> 1-Hydroxy-2-naphthoate + 2 H+ + NADH  (cytosol)
   Genes: A15Q_RS05060 or WP_000799946.1 or WP_001289182.1

22. 2-hydroxy-6-oxocyclohexane-1-carbonyl-CoA hydrolase (decyclizing) (HOCHCCOAH)
   6-Oxo-2-hydroxycyclohexane-1-carboxyl-CoA + H2O <=> 3-Hydroxypimelyl-CoA + H+  (cytosol)
   Genes: A15Q_RS21530 or A15Q_RS11745 or WP_000419039.1 or WP_000425460.1

23. 4-hydroxy-5-phenyltetrahydro-1,3-oxazin-2-one:NAD+ oxidoreductase (HPTHOOR)
   4-Hydroxy-5-phenyltetrahydro-1,3-oxazin-2-one + NAD+ <=> 5-Phenyl-1,3-oxazinane-2,4-dione + H+ + NADH  (cytosol)
   Genes: A15Q_RS04075 or A15Q_RS16585 or A15Q_RS15690 or A15Q_RS21610 or WP_000135343.1 or A15Q_RS00700 or WP_001362455.1 or WP_000645191.1 or WP_001058802.1

24. 3-Isopropylbut-3-enoyl-CoA thioesterase (IPBET)
   3-Isopropylbut-3-enoyl-CoA + H2O <=> 3-Isopropylbut-3-enoic acid + CoA + 2 H+  (cytosol)
   Genes: A15Q_RS21530 or A15Q_RS11745 or WP_000419039.1 or WP_000425460.1

25. 2-Ketocyclohexane-1-carboxyl-CoA Hydrolase (KCHCCOAH)
   2-Oxocyclohexane-1-carbonyl-CoA + H2O <=> 2 H+ + Pimeloyl-CoA  (cytosol)
   Genes: WP_000425460.1 or WP_000419039.1 or A15Q_RS21530 or A15Q_RS11745

26. ATP:5-methyldeoxycytidine-5-phosphate phosphotransferase (MDOCPPT)
   ATP + Deoxy-5-methylcytidylate <=> 5-Methyldeoxycytidine diphosphate + ADP  (cytosol)
   Genes: WP_000224573.1

27. 3-Methylsalicylaldehyde: NAD+ Oxidoreductase (MSALDOR)
   H2O + 2-Hydroxy-3-methylbenzaldehyde + NAD+ <=> 3-Methylsalicylate + 2 H+ + NADH  (cytosol)
   Genes: WP_001289182.1 or WP_000799946.1 or A15Q_RS05060

28. 1-Naphthaldehyde: NAD+ Oxidoreductase (NPTHALDOR)
   1-Naphthaldehyde + H2O + NAD+ <=> alpha-Naphthoic acid + 2 H+ + NADH  (cytosol)
   Genes: WP_001289182.1 or WP_000799946.1 or A15Q_RS05060

29. 2-Naphthaldehyde: NAD+ Oxidoreductase (NPTHLTOR)
   2-Naphthaldehyde + H2O + NAD+ <=> beta-Naphthoic acid + 2 H+ + NADH  (cytosol)
   Genes: WP_000799946.1 or WP_001289182.1 or A15Q_RS05060

30. Penicillin hydrolase (PCNH)
   H2O + Penicillin <=> H+ + Penicilloic acid  (cytosol)
   Genes: A15Q_RS23975 or A15Q_RS01260

31. Penicillin G Hydrolase (PNCLNH)
   H2O + Penicillin G => Benzylpenicilloic acid + H+  (cytosol)
   Genes: A15Q_RS23975 or A15Q_RS01260

32. 2-phenyl-1,3-propanediol monocarbamate:NAD+ oxidoreductase (PPDMCOR)
   2-Phenyl-1,3-propanediol monocarbamate + NAD+ <=> 3-Carbamoyl-2-phenylpropionaldehyde + H+ + NADH  (cytosol)
   Genes: A15Q_RS16585 or A15Q_RS04075 or WP_000645191.1 or WP_001058802.1 or A15Q_RS21610 or A15Q_RS15690 or WP_000135343.1 or A15Q_RS00700 or WP_001362455.1

33. trans-3-Chloro-2-propene-1-ol:NAD+ oxidoreductase (TCLPOR)
   NAD+ + trans-3-Chloro-2-propene-1-ol <=> H+ + NADH + trans-3-Chloroallyl aldehyde  (cytosol)
   Genes: WP_000645191.1 or WP_001058802.1 or A15Q_RS15690 or A15Q_RS21610 or A15Q_RS00700 or WP_000135343.1 or WP_001362455.1 or A15Q_RS16585 or A15Q_RS04075

34. 6-thioinosine 5-monophosphate:NAD+ oxidoreductase (TIMNPOR)
   6-Thioinosine 5-monophosphate + H2O + NAD+ <=> 6-Thioxanthine 5-monophosphate + H+ + NADH  (cytosol)
   Genes: WP_001296289.1

35. ATP:viomycin O-phosphotransferase (VMCNPT)
   ATP + Viomycin <=> ADP + H+ + O-Phosphoviomycin  (cytosol)
   Genes: A15Q_RS01790 or WP_000002913.1

Genes: WP_001283461.1, A15Q_RS10665, WP_001058802.1, WP_000645191.1, WP_000135343.1, WP_001362455.1, A15Q_RS00700, A15Q_RS15690, A15Q_RS21610, A15Q_RS16585, A15Q_RS04075, WP_001289182.1, WP_000799946.1, A15Q_RS05060, A15Q_RS09695, WP_001094406.1, WP_001309096.1, A15Q_RS15780, WP_000187915.1, A15Q_RS06805, A15Q_RS02980, WP_000281696.1, A15Q_RS01260, A15Q_RS23975, A15Q_RS20695, A15Q_RS20760, WP_001173673.1, A15Q_RS08620, WP_000808352.1, A15Q_RS10905, WP_000334221.1, WP_000529576.1, A15Q_RS10090, A15Q_RS13735, A15Q_RS21545, WP_001013499.1, A15Q_RS21530, A15Q_RS11745, WP_000419039.1, WP_000425460.1, WP_000224573.1, WP_001296289.1, A15Q_RS01790, WP_000002913.1